Vitis_vinifera_SEED_model (dengxiao01/model_contorl): ubiquinol-9 biosynthesis (prokaryotic)
Organism: Vitis vinifera
4 reactions and 1 gene.
The model file names no subsystems; reactions are grouped by the subsystem or pathway that their identifiers have in BiGG, VMH, KEGG or MetaCyc, so a group may be only a fragment of its pathway.

1. RXN-9241, EC 1.14.3.-
   O2 + 2 H+ + 2-methoxy-6-(all-trans-nonaprenyl)phenol -> H2O + 2-methoxy-6-all trans-nonaprenyl-1,4-benzoquinol  (mitochondria_0)
   Genes: unknown gene

2. RXN-9242, EC 2.1.1.201
   S-Adenosyl-L-methionine + 2-methoxy-6-all trans-nonaprenyl-1,4-benzoquinol -> S-Adenosyl-homocysteine + H+ + 2-methoxy-3-methyl-6-all-trans-nonaprenyl-1,4-benzoquinol  (mitochondria_0)
   Genes: GSVIVT01024342001

3. 3 Demethylubiquinone 9 3 O methyltransferase m0, EC 2.1.1.64
   S-Adenosyl-L-methionine + 3-demethylubiquinol-9 <-> S-Adenosyl-homocysteine + H+ + 2,3-dimethoxy-5-methyl-6-[(2E,6E,10E,14E,18E,22E,26E,30E)-3,7,11,15,19,23,27,31,35-nonamethylhexatriaconta-2,6,10,14,18,22,26,30,34-nonaen-1-yl]benzene-1,4-diol  (mitochondria_0)
   Genes: unknown gene

4. RXN-9243, EC 1.14.-.-
   NADH + O2 + H+ + 2-methoxy-3-methyl-6-all-trans-nonaprenyl-1,4-benzoquinol <-> H2O + NAD + 3-demethylubiquinol-9  (mitochondria_0)
   Genes: unknown gene